One subsystem of Path2Models BMID000000140568, a genome-scale metabolic model of Synechococcus sp. (strain RCC307): 3 reactions and 1 gene.
The model assigns no subsystems; reactions are grouped by the KEGG pathway of their KEGG reaction, so a group may be only a fragment of its pathway. Arrows are two-way because the pipeline did not curate directions.

- H2O + trans-3-Chloroallyl aldehyde ⇌ 2 H(+) + 3-chloroacrylate in the intracellular. R05237 (EC 1.2.1.3), encoded by SynRCC307_0455. KEGG R05237.
- H2O + cis-3-Chloroallyl aldehyde ⇌ 2 H(+) + cis-3-Chloroacrylic acid in the intracellular. R05238 (EC 1.2.1.3), encoded by SynRCC307_0455. KEGG R05238.
- 2 H(+) + NADH(2-) + chloroacetate ⇌ chloroacetaldehyde + H2O + NAD(+) in the intracellular. Chloroacetaldehyde:NAD+ oxidoreductase (EC 1.2.1.-, 1.2.1.3), encoded by SynRCC307_0455. KEGG R05286.

Subsystem: Chloroalkane and chloroalkene degradation